# Starch and sucrose metabolism - Thalassospira sp. A40-3
KEGG pathway thai00500
Organism: Thalassospira sp. A40-3 (Prokaryotes > Bacteria > Alphaproteobacteria > Thalassospira)
Genes are placed on KEGG's reference pathway by orthology. The organism may not use every step.
Only part of this genome's gene assignments is listed here.
Class: Metabolism > Carbohydrate metabolism

Reactions
* D-Glucose 1-phosphate => UDP-glucose. UTP + D-Glucose 1-phosphate <=> Diphosphate + UDP-glucose (R00289, EC 2.7.7.9). Catalysed by UTP--glucose-1-phosphate uridylyltransferase: galU (IT893_06285).
* D-Glucose 1-phosphate => CDP-glucose. CTP + D-Glucose 1-phosphate <=> Diphosphate + CDP-glucose (R00956, EC 2.7.7.33). Catalysed by glucose-1-phosphate cytidylyltransferase: rfbF (IT893_11775).
* D-Glucose => D-Glucose 6-phosphate. ATP + D-Glucose <=> ADP + D-Glucose 6-phosphate (R00299, EC 2.7.1.2). Catalysed by glucokinase: glk (IT893_12550).
* D-Glucose 6-phosphate <=> D-Fructose 6-phosphate (R00771, EC 5.3.1.9). Catalysed by glucose-6-phosphate isomerase: pgi (IT893_07580).
* Cellobiose => D-Glucose. Cellobiose + H2O <=> 2 D-Glucose (R00306, EC 3.2.1.21). Catalysed by beta-glucosidase: IT893_19555.
* Cellodextrin => Cellobiose + D-Glucose. Cellodextrin + (n-2) H2O <=> (n-2) D-Glucose + Cellobiose (R02887, EC 3.2.1.21). Catalysed by beta-glucosidase: IT893_19555.
* D-Fructose => D-Fructose 6-phosphate. ATP + D-Fructose <=> ADP + D-Fructose 6-phosphate (R00760, EC 2.7.1.4). Catalysed by fructokinase: IT893_07575.
* beta-D-Glucoside => D-Glucose. beta-D-Glucoside + H2O <=> D-Glucose + ROH (R03527, EC 3.2.1.21). Catalysed by beta-glucosidase: IT893_19555.
